Selenocompound metabolism - Serratia sp. SCBI
KEGG pathway sers00450
Organism: Serratia sp. SCBI (Prokaryotes > Bacteria > Enterobacteria > Serratia)
Genes are placed on KEGG's reference pathway by orthology. The organism may not use every step.
Only part of this genome's gene assignments is listed here.
Class: Metabolism > Metabolism of other amino acids

## Reactions
L-Selenocysteine => L-Alanine + Hydrogen selenide. L-Selenocysteine + Reduced acceptor <=> Hydrogen selenide + L-Alanine + Acceptor (R03599, EC 4.4.1.16). Catalysed by cysteine desulfurase / selenocysteine lyase: SERRSCBI_05345, SERRSCBI_10380.
Hydrogen selenide => Selenophosphoric acid. ATP + Hydrogen selenide + H2O <=> AMP + Selenophosphoric acid + Orthophosphate (R03595, EC 2.7.9.3). Catalysed by selenide, water dikinase: SERRSCBI_12835.
L-Seryl-tRNA(Sec) + Selenophosphoric acid => L-Selenocysteinyl-tRNA(Sec). L-Seryl-tRNA(Sec) + Selenophosphoric acid <=> L-Selenocysteinyl-tRNA(Sec) + Orthophosphate (R08219, EC 2.9.1.1). Catalysed by L-seryl-tRNA(Ser) seleniumtransferase: SERRSCBI_00430, SERRSCBI_20935.
Selenate => Adenylyl selenate. ATP + Selenate <=> Diphosphate + Adenylyl selenate (R04929, EC 2.7.7.4). Catalysed by sulfate adenylyltransferase subunit 1: cysN (SERRSCBI_03695); sulfate adenylyltransferase subunit 2: SERRSCBI_03690.
Se-Methyl-L-selenocysteine => Methaneselenol. Se-Methyl-L-selenocysteine + H2O <=> Pyruvate + Ammonia + Methaneselenol (R09366, EC 4.4.1.1). Catalysed by cystathionine gamma-lyase: SERRSCBI_07670.
L-Selenocysteine => L-Selenocystathionine. O-Phosphorylhomoserine + L-Selenocysteine <=> L-Selenocystathionine + Orthophosphate (R04944, EC 2.5.1.48). Catalysed by cystathionine gamma-synthase: SERRSCBI_00240, SERRSCBI_22855.
L-Selenocystathionine => Selenohomocysteine. L-Selenocystathionine + H2O <=> Selenohomocysteine + Ammonia + Pyruvate (R04941, EC 4.4.1.13). Catalysed by cysteine-S-conjugate beta-lyase: SERRSCBI_20290; cysteine-S-conjugate beta-lyase: SERRSCBI_10730, SERRSCBI_13205.
Selenohomocysteine => L-Selenomethionine. Selenohomocysteine + 5-Methyltetrahydropteroyltri-L-glutamate <=> L-Selenomethionine + Tetrahydropteroyltri-L-glutamate (R09365, EC 2.1.1.13, 2.1.1.14). Catalysed by 5-methyltetrahydrofolate--homocysteine methyltransferase: metH (SERRSCBI_21535); 5-methyltetrahydropteroyltriglutamate--homocysteine methyltransferase: SERRSCBI_01075, SERRSCBI_19660.
L-Selenomethionine => Methaneselenol. L-Selenomethionine + H2O <=> Methaneselenol + Ammonia + 2-Oxobutanoate (R04770, EC 4.4.1.1, 4.4.1.11). Catalysed by cystathionine gamma-lyase: SERRSCBI_07670; methionine-gamma-lyase: SERRSCBI_03625.
L-Selenomethionine => Selenomethionyl-tRNA(Met). ATP + L-Selenomethionine + tRNA(Met) <=> AMP + Diphosphate + Selenomethionyl-tRNA(Met) (R04773, EC 6.1.1.10). Catalysed by methionyl-tRNA synthetase: metG (SERRSCBI_07360).
L-Selenocysteine => L-Selenocystathionine. O-Succinyl-L-homoserine + L-Selenocysteine <=> L-Selenocystathionine + Succinate (R04946, EC 2.5.1.48). Catalysed by cystathionine gamma-synthase: SERRSCBI_00240, SERRSCBI_22855.
Selenite => Hydrogen selenide. Hydrogen selenide + 3 NADP+ + 3 H2O <=> Selenite + 3 NADPH + 5 H+ (R03596, EC 1.8.1.9). Catalysed by thioredoxin reductase (NADPH): SERRSCBI_08060.
Methylselenic acid => Methaneselenol. 2 NADPH + 2 H+ + Methylselenic acid <=> 2 NADP+ + 2 H2O + Methaneselenol (R09372, EC 1.8.1.9). Catalysed by thioredoxin reductase (NADPH): SERRSCBI_08060.
